One subsystem of Lactobacillus coryniformis subsp. coryniformis KCTC 3167 = DSM 20001 (Tjmoutinho/Lactobacillus), a genome-scale metabolic model of Loigolactobacillus coryniformis subsp. coryniformis KCTC 3167 = DSM 20001: 41 reactions and 36 genes.
The model file names no subsystems; reactions are grouped by the subsystem or pathway that their identifiers have in BiGG, VMH, KEGG or MetaCyc, so a group may be only a fragment of its pathway.

reaction | equation | compartment | EC | gene rule | PMID
ATP phosphohydrolase (protein-secreting) | H2O + ATP => ADP + Phosphate + H+ | cytosol | 3.6.1.15, 3.6.1.3, 3.6.1.5 | 913848_._6_._peg_._1312 or 913848_._6_._peg_._2264 | -
guanosine-3',5'-bis(diphosphate) 3'-diphosphohydrolase | H2O + Guanosine 3',5'-bis(diphosphate) => PPi + GDP | cytosol | 3.1.7.2 | 913848_._6_._peg_._1012 | -
ATP:AMP phosphotransferase | ATP + AMP + H+ <=> 2 ADP | cytosol | 2.7.4.3 | 913848_._6_._peg_._527 | -
2'-Deoxyguanosine 5'-triphosphate:oxydized-thioredoxin 2'-oxidoreductase | GTP + trdrd => H2O + dGTP + trdox | cytosol | 1.17.4.2 | 913848_._6_._peg_._1285 | -
ATP:deoxyguanosine 5'-phosphotransferase | ATP + Deoxyguanosine <=> ADP + H+ + dGMP | cytosol | 2.7.1.113 | ((913848_._6_._peg_._1958 or 913848_._6_._peg_._431) and (913848_._6_._peg_._1958 or 913848_._6_._peg_._431)) or (913848_._6_._peg_._1958 or 913848_._6_._peg_._431) | -
ATP:(d)GMP phosphotransferase | ATP + H+ + dGMP <=> ADP + dGDP | cytosol | 2.7.4.12, 2.7.4.8 | 913848_._6_._peg_._117 or 913848_._6_._peg_._117 | -
Adenosine ribohydrolase | H2O + Adenosine <=> D-Ribose + Adenine | cytosol | 3.2.2.1, 3.2.2.7, 3.2.2.8 | 913848_._6_._peg_._2123 | -
Xanthosine ribohydrolase | H2O + Xanthosine <=> D-Ribose + XAN | cytosol | 3.2.2.1, 3.2.2.8 | 913848_._6_._peg_._2123 | -
Inosine ribohydrolase | H2O + Inosine <=> D-Ribose + HYXN | cytosol | 3.2.2.1, 3.2.2.2, 3.2.2.8 | 913848_._6_._peg_._2123 | -
Guanosine ribohydrolase | H2O + Guanosine <=> D-Ribose + Guanine | cytosol | 3.2.2.1, 3.2.2.8 | 913848_._6_._peg_._2123 | -
GMP:diphosphate 5-phospho-alpha-D-ribosyltransferase | PRPP + Guanine => PPi + H+ + GMP | cytosol | 2.4.2.22, 2.4.2.7, 2.4.2.8 | 913848_._6_._peg_._1880 | -
inosine-5'-phosphate:NADP+ oxidoreductase (aminating) | NADPH + 2 H+ + GMP => NADP + NH3 + IMP | cytosol | 1.6.6.8, 1.7.1.7 | 913848_._6_._peg_._2339 | -
IMP:L-aspartate ligase (GDP-forming) | GTP + L-Aspartate + IMP => Phosphate + GDP + 2 H+ + Adenylosuccinate | cytosol | 6.3.4.4 | 913848_._6_._peg_._1360 | -
N6-(1,2-dicarboxyethyl)AMP AMP-lyase (fumarate-forming) | Adenylosuccinate <=> AMP + Fumarate | cytosol | 4.3.2.2 | 913848_._6_._peg_._398 or 913848_._6_._peg_._398 | -
1-(5'-Phosphoribosyl)-5-amino-4-(N-succinocarboxamide)-imidazole AMP-lyase | SAICAR <=> H+ + Fumarate + AICAR | cytosol | 4.3.2.2 | 913848_._6_._peg_._398 or 913848_._6_._peg_._398 | -
10-Formyltetrahydrofolate:5'-phosphoribosyl-5-amino-4-imidazolecarboxamide formyltransferase | 10-Formyltetrahydrofolate + AICAR <=> Tetrahydrofolate + FAICAR | cytosol | 2.1.2.3 | 913848_._6_._peg_._362 and 913848_._6_._peg_._362 | -
10-Formyltetrahydrofolate:5'-phosphoribosylglycinamide formyltransferase | 10-Formyltetrahydrofolate + GAR <=> H+ + Tetrahydrofolate + N-Formyl-GAR | cytosol | 2.1.2.2 | 913848_._6_._peg_._361 or 913848_._6_._peg_._361 | -
5'-Phosphoribosylformylglycinamide:L-glutamine amido-ligase (ADP-forming) | H2O + ATP + L-Glutamine + N-Formyl-GAR => ADP + Phosphate + L-Glutamate + H+ + 5'-Phosphoribosylformylglycinamidine | cytosol | 6.3.5.3 | 913848_._6_._peg_._1712 and 913848_._6_._peg_._1713 and 913848_._6_._peg_._1714 | -
2-(Formamido)-N1-(5-phosphoribosyl)acetamidine cyclo-ligase (ADP-forming) | ATP + 5'-Phosphoribosylformylglycinamidine <=> ADP + Phosphate + H+ + AIR | cytosol | 6.3.3.1 | 913848_._6_._peg_._360 or 913848_._6_._peg_._360 | -
IMP 1,2-hydrolase (decyclizing) | H2O + IMP <=> FAICAR | cytosol | 2.1.2.3, 3.5.4.10 | 913848_._6_._peg_._362 and 913848_._6_._peg_._362 | -
IMP:NAD+ oxidoreductase | H2O + NAD + IMP <=> NADH + H+ + XMP | cytosol | 1.1.1.205 | 913848_._6_._peg_._1187 | -
ATP:GMP phosphotransferase | ATP + H+ + GMP <=> ADP + GDP | cytosol | 2.7.4.8 | 913848_._6_._peg_._117 or 913848_._6_._peg_._117 | -
Guanine aminohydrolase | H2O + H+ + Guanine => NH3 + XAN | cytosol | 3.5.4.3 | 913848_._6_._peg_._1984 | -
hypoxanthine:NAD+ oxidoreductase | H2O + NAD + HYXN <=> NADH + H+ + XAN | cytosol | 1.17.1.4 | 913848_._6_._peg_._1980 or 913848_._6_._peg_._1981 or 913848_._6_._peg_._1982 | -
xanthine:NAD+ oxidoreductase | H2O + NAD + XAN => NADH + H+ + Urate | cytosol | 1.1.1.204, 1.17.1.4 | 913848_._6_._peg_._1980 and 913848_._6_._peg_._1981 and 913848_._6_._peg_._1982 | -
XMP:pyrophosphate phosphoribosyltransferase | PRPP + XAN => PPi + H+ + XMP | cytosol | 2.4.2.22, 2.4.2.8 | 913848_._6_._peg_._1880 or 913848_._6_._peg_._401 | -
IMP:diphosphate phospho-D-ribosyltransferase | PRPP + HYXN => PPi + H+ + IMP | cytosol | 2.4.2.8 | 913848_._6_._peg_._1880 | -
AMP:diphosphate phospho-D-ribosyltransferase | PRPP + Adenine => PPi + AMP + H+ | cytosol | 2.4.2.7, 2.4.2.8 | 913848_._6_._peg_._1569 | -
1-(5-Phosphoribosyl)-5-amino-4-carboxyimidazole:L-aspartate ligase (ADP-forming) | ATP + L-Aspartate + 5'-Phosphoribosyl-4-carboxy-5-aminoimidazole => ADP + Phosphate + H+ + SAICAR | cytosol | 6.3.2.6 | 913848_._6_._peg_._1711 or 913848_._6_._peg_._360 | -
ADPribose ribophosphohydrolase | H2O + ADPribose => AMP + 2 H+ + ribose-5-phosphate | cytosol | 3.6.1.-, 3.6.1.13, 3.6.1.21 | 913848_._6_._peg_._456 | -
5-Phospho-D-ribosylamine:glycine ligase (ADP-forming) | ATP + Glycine + 5-Phosphoribosylamine => ADP + Phosphate + H+ + GAR | cytosol | 6.3.4.13 | 913848_._6_._peg_._363 | -
ATP:deoxyadenosine 5'-phosphotransferase | ATP + Deoxyadenosine <=> ADP + H+ + dAMP | cytosol | 2.7.1.76 | (913848_._6_._peg_._1958 or 913848_._6_._peg_._431) and (913848_._6_._peg_._1958 or 913848_._6_._peg_._431) | -
ATP:dAMP phosphotransferase | ATP + H+ + dAMP <=> ADP + dADP | cytosol | 2.7.4.11, 2.7.4.3 | 913848_._6_._peg_._527 | -
2'-Deoxyadenosine 5'-diphosphate:oxidized-thioredoxin 2'-oxidoreductase | ADP + trdrd => H2O + dADP + trdox | cytosol | 1.17.4.1 | 913848_._6_._peg_._1662 and 913848_._6_._peg_._1684 and 913848_._6_._peg_._1685 | -
ATP:GTP 3'-diphosphotransferase | ATP + GTP <=> AMP + 2 H+ + Guanosine 5'-triphosphate,3'-diphosphate | cytosol | 2.7.6.5 | 913848_._6_._peg_._1012 or 913848_._6_._peg_._666 | -
ATP diphosphate-lyase (cyclizing; 3',5'-cyclic-AMP-forming) | ATP => PPi + H+ + cAMP | cytosol | 4.6.1.1 | 913848_._6_._peg_._507 or 913848_._6_._peg_._507 | -
ATP:adenosine 5'-phosphotransferase | ATP + Adenosine <=> ADP + AMP + H+ | cytosol | 2.7.1.20, 2.7.1.74 | 913848_._6_._peg_._2224 | -
2'-Deoxyguanosine 5'-diphosphate:oxidized-thioredoxin 2'-oxidoreductase | GDP + trdrd => H2O + dGDP + trdox | cytosol | 1.17.4.1 | 913848_._6_._peg_._1662 and 913848_._6_._peg_._1684 and 913848_._6_._peg_._1685 | -
5-Hydroxyisourate amidohydrolase | H2O + 5-Hydroxyisourate => H+ + 5-Hydroxy-2-oxo-4-ureido-2,5-dihydro-1H-imidazole-5-carboxylate | cytosol | 3.5.2.17 | 913848_._6_._peg_._682 | -
rxn04457 | 5-Hydroxy-2-oxo-4-ureido-2,5-dihydro-1H-imidazole-5-carboxylate => CO2 + (R)-Allantoin | cytosol | - | - | -
2'-Deoxyadenosine 5'-triphosphate:oxydized-thioredoxin 2'-oxidoreductase | ATP + trdrd => H2O + dATP + trdox | cytosol | 1.17.4.2 | 913848_._6_._peg_._1285 | -

Genes: 913848_._6_._peg_._1880, 913848_._6_._peg_._1312, 913848_._6_._peg_._2264, 913848_._6_._peg_._398, 913848_._6_._peg_._1980, 913848_._6_._peg_._1981, 913848_._6_._peg_._1982, 913848_._6_._peg_._1012, 913848_._6_._peg_._2339, 913848_._6_._peg_._527, 913848_._6_._peg_._1285, 913848_._6_._peg_._1958, 913848_._6_._peg_._431, 913848_._6_._peg_._2123, 913848_._6_._peg_._1569, 913848_._6_._peg_._1360, 913848_._6_._peg_._117, 913848_._6_._peg_._1711, 913848_._6_._peg_._360, 913848_._6_._peg_._401, 913848_._6_._peg_._362, 913848_._6_._peg_._456, 913848_._6_._peg_._363, 913848_._6_._peg_._1662, 913848_._6_._peg_._1684, 913848_._6_._peg_._1685, 913848_._6_._peg_._666, 913848_._6_._peg_._507, 913848_._6_._peg_._1187, 913848_._6_._peg_._1712, 913848_._6_._peg_._1713, 913848_._6_._peg_._1714, 913848_._6_._peg_._2224, 913848_._6_._peg_._682, 913848_._6_._peg_._1984, 913848_._6_._peg_._361

Subsystem: Purine metabolism